AGORA2 Escherichia coli 97 0246: Lysine metabolism
Organism: Escherichia coli 97 0246
21 reactions and 24 genes.

- N2-Acetyl-L-aminoadipyl-delta-phosphate + NADPH -> N2-Acetyl-L-aminoadipate semialdehyde + NADP+ + phosphate in the cytosol. Lysine biosynthesis AAA pathway 2/AcetylCoA to Lysine, encoded by WP_000799956.1 or WP_001289164.1 or EC970246_RS04015.
- H2O + Lysopine + NADP+ <-> H+ + L-lysine + NADPH + Pyruvate in the cytosol. N2-(D-1-carboxylethyl)-L-lysine:NADP+ oxidoreductase (L-lysine-forming), encoded by WP_001295331.1 or EC970246_RS23255.
- L-lysine <-> (3S)-3,6-Diaminohexanoate in the cytosol. Lysine 2,3-aminomutase (EC 5.4.3.2), encoded by EC970246_RS02250.
- H+ + L-lysine -> 1,5-Diaminopentane + CO2 in the cytosol. lysine decarboxylase (EC 4.1.1.18), encoded by (WP_000978649.1 or WP_001295380.1) or EC970246_RS02655 or EC970246_RS06260.
- 1,5-Diaminopentane + 2-Oxoglutarate -> L-glutamate + H2O + H+ + Piperideine in the cytosol. Cadaverine aminotranferase, no gene assigned.
- 5-Aminopentanoate + 2-Oxoglutarate <-> L-glutamate + 5-Oxopentanoate in the cytosol. 5-aminopentanoate:2-oxoglutarate aminotransferase (EC 2.6.1.48), no gene assigned.
- 2-Oxoglutarate + N-Succinyl-LL-2,6-diaminoheptanedioate <-> L-glutamate + N-Succinyl-2-L-amino-6-oxoheptanedioate in the cytosol. succinyldiaminopimelate transaminase (EC 2.6.1.17), encoded by 869670.4.4910_8.peg.
- H2O + NAD+ + 5-Oxopentanoate <-> Glutarate + 2 H+ + NADH in the cytosol. glutarate-semialdehyde:NAD+ oxidoreductase (EC 1.2.1.20), no gene assigned.
- ATP + CoA + Glutarate -> ADP + glutaryl-CoA(5-) + phosphate in the cytosol. glutaryl-CoA synthetase (EC 6.2.1.6), no gene assigned.
- 2 H2O + NAD+ + Piperideine -> 5-Aminopentanoate + H+ + NADH in the cytosol. Piperideine dehydrogenase (EC 1.5.1), no gene assigned.
- L-lysine <-> D-lysine in the cytosol. Lysine racemase, encoded by EC970246_RS18035 or EC970246_RS08755.
- D-lysine <-> 2,5-Diaminohexanoate in the cytosol. D-2,6-Diaminohexanoic acid 5,6-aminomutase, encoded by WP_000045290.1.
- L-Aspartate 4-semialdehyde + Pyruvate <-> 4-hydroxy-tetrahydrodipicolinate + H2O + H+ in the cytosol. 4-hydroxy-tetrahydrodipicolinate synthase, encoded by 869670.4.1811.peg.
- 4-hydroxy-tetrahydrodipicolinate + H+ + NADH <-> H2O + NAD+ + 2,3,4,5-Tetrahydrodipicolinate in the cytosol. 4-hydroxy-tetrahydrodipicolinate reductase, encoded by 869670.4.4173.peg.
- H2O + Succinyl-CoA + 2,3,4,5-Tetrahydrodipicolinate -> CoA + N-Succinyl-2-L-amino-6-oxoheptanedioate in the cytosol. tetrahydrodipicolinate succinylase (EC 2.3.1.117), encoded by 869670.4.4317.peg.
- H2O + N6-Acetyl-LL-2,6-diaminoheptanedioate <-> LL-2,6-Diaminoheptanedioate + Acetate in the cytosol. N-acetyl-L,L-diaminopimelate deacetylase (EC 3.5.1.47), encoded by 869670.4.3731_17.peg.
- LL-2,6-Diaminoheptanedioate <-> meso-2,6-Diaminoheptanedioate in the cytosol. diaminopimelate epimerase (EC 5.1.1.7), encoded by WP_001160659.1 or EC970246_RS08930.
- meso-2,6-Diaminoheptanedioate + H+ -> CO2 + L-lysine in the cytosol. diaminopimelate decarboxylase (EC 4.1.1.20), encoded by 869670.4.1506_21.peg or 869670.4.3747_22.peg.
- S-Adenosyl-L-methionine + Peptidyl-L-lysine -> Protein N6-Methyl-L-Lysine + S-Adenosyl-L-homocysteine in the cytosol. HMR 6975 (EC 2.1.1.43), encoded by EC970246_RS18580.
- Protein N6-Methyl-L-Lysine + S-Adenosyl-L-methionine -> Protein N6,N6-dimethyl-L-lysine + S-Adenosyl-L-homocysteine in the cytosol. S-Adenosyl-L-Methionine:Cytochrome-C-L-Lysine N6-Methyltransferase (EC 2.1.1.43), encoded by EC970246_RS18580.
- H2O + N-Succinyl-LL-2,6-diaminoheptanedioate -> LL-2,6-Diaminoheptanedioate + Succinate in the cytosol. succinyl-diaminopimelate desuccinylase (EC 3.5.1.18), encoded by 869670.4.1802.peg.